bin18_SPAdes_re-assembly_contigs.fa_assembly.RAST.mdl (vicru93/Community-scale-metabolic-modelling-in-AD): Amino sugar and nucleotide sugar metabolism
Organism: an organism or community that the file does not name
9 reactions and 17 genes.
The model file names no subsystems; reactions are grouped by the subsystem or pathway that their identifiers have in BiGG, VMH, KEGG or MetaCyc, so a group may be only a fragment of its pathway.

- CDP-glucose -> H2O + CDP-4-dehydro-6-deoxy-D-glucose in the cytosol. CDPglucose 4,6-hydro-lyase (EC 4.2.1.45), encoded by bin18_SPAdes_re-assembly_contigs.fa_assembly.RAST.CDS.885_mRNA and bin18_SPAdes_re-assembly_contigs.fa_assembly.RAST.CDS.885.
- Neu5Ac <-> Pyruvate + N-Acetyl-D-mannosamine in the cytosol. N-Acetylneuraminate pyruvate-lyase (N-acetyl-D-mannosamine-forming) (EC 5.1.3.8, 2.7.1.59, 4.2.1.66, 4.1.3.3), encoded by bin18_SPAdes_re-assembly_contigs.fa_assembly.RAST.CDS.2152_mRNA and bin18_SPAdes_re-assembly_contigs.fa_assembly.RAST.CDS.2152.
- NADP + UDP-MurNAc <-> NADPH + H+ + UDP-N-acetylglucosamine enolpyruvate in the cytosol. UDP-N-acetylmuramate:NADP+ oxidoreductase (EC 1.1.1.158, 1.3.1.98), encoded by (bin18_SPAdes_re-assembly_contigs.fa_assembly.RAST.CDS.28_mRNA and bin18_SPAdes_re-assembly_contigs.fa_assembly.RAST.CDS.28) or bin18_SPAdes_re-assembly_contigs.fa_assembly.RAST.CDS.28.
- Acetyl-CoA + D-Glucosamine1-phosphate -> CoA + H+ + N-Acetyl-D-glucosamine1-phosphate in the cytosol. Acetyl-CoA:D-glucosamine-1-phosphate N-acetyltransferase (EC 2.3.1.157), encoded by bin18_SPAdes_re-assembly_contigs.fa_assembly.RAST.CDS.648.
- UTP + N-Acetyl-D-glucosamine1-phosphate -> PPi + UDP-N-acetylglucosamine in the cytosol. UTP:N-acetyl-alpha-D-glucosamine-1-phosphate uridylyltransferase (EC 2.7.7.23), encoded by bin18_SPAdes_re-assembly_contigs.fa_assembly.RAST.CDS.648.
- UDP-N-acetylglucosamine + Phosphoenolpyruvate -> Phosphate + UDP-N-acetylglucosamine enolpyruvate in the cytosol. Phosphoenolpyruvate:UDP-N-acetyl-D-glucosamine 1-carboxyvinyl-transferase (EC 2.5.1.7), encoded by bin18_SPAdes_re-assembly_contigs.fa_assembly.RAST.CDS.1039_mRNA and bin18_SPAdes_re-assembly_contigs.fa_assembly.RAST.CDS.29 and bin18_SPAdes_re-assembly_contigs.fa_assembly.RAST.CDS.1039 and bin18_SPAdes_re-assembly_contigs.fa_assembly.RAST.CDS.29_mRNA.
- H2O + 2 NAD + UDP-N-acetylglucosamine <-> 2 NADH + 3 H+ + UDP-N-acetyl-D-glucosaminouronate in the cytosol. UDP-N-acetyl-D-glucosamine:NAD+ 6-oxidoreductase (EC 1.1.1.136), encoded by bin18_SPAdes_re-assembly_contigs.fa_assembly.RAST.CDS.1628 and bin18_SPAdes_re-assembly_contigs.fa_assembly.RAST.CDS.1628_mRNA.
- D-Glucosamine1-phosphate <-> D-Glucosamine phosphate in the cytosol. D-Glucosamine 1-phosphate 1,6-phosphomutase (EC 5.4.2.10), encoded by bin18_SPAdes_re-assembly_contigs.fa_assembly.RAST.CDS.647_mRNA and bin18_SPAdes_re-assembly_contigs.fa_assembly.RAST.CDS.647.
- H2O + D-Glucosamine phosphate -> NH3 + D-fructose-6-phosphate in the cytosol. D-glucosamine-6-phosphate aminohydrolase (ketol isomerizing) (EC 3.5.99.6), encoded by bin18_SPAdes_re-assembly_contigs.fa_assembly.RAST.CDS.1396_mRNA and bin18_SPAdes_re-assembly_contigs.fa_assembly.RAST.CDS.1396.

Genes: bin18_SPAdes_re-assembly_contigs.fa_assembly.RAST.CDS.885_mRNA, bin18_SPAdes_re-assembly_contigs.fa_assembly.RAST.CDS.885, bin18_SPAdes_re-assembly_contigs.fa_assembly.RAST.CDS.2152_mRNA, bin18_SPAdes_re-assembly_contigs.fa_assembly.RAST.CDS.2152, bin18_SPAdes_re-assembly_contigs.fa_assembly.RAST.CDS.1396_mRNA, bin18_SPAdes_re-assembly_contigs.fa_assembly.RAST.CDS.1396, bin18_SPAdes_re-assembly_contigs.fa_assembly.RAST.CDS.28_mRNA, bin18_SPAdes_re-assembly_contigs.fa_assembly.RAST.CDS.28, bin18_SPAdes_re-assembly_contigs.fa_assembly.RAST.CDS.1039_mRNA, bin18_SPAdes_re-assembly_contigs.fa_assembly.RAST.CDS.29, bin18_SPAdes_re-assembly_contigs.fa_assembly.RAST.CDS.1039, bin18_SPAdes_re-assembly_contigs.fa_assembly.RAST.CDS.29_mRNA, bin18_SPAdes_re-assembly_contigs.fa_assembly.RAST.CDS.1628, bin18_SPAdes_re-assembly_contigs.fa_assembly.RAST.CDS.1628_mRNA, bin18_SPAdes_re-assembly_contigs.fa_assembly.RAST.CDS.648, bin18_SPAdes_re-assembly_contigs.fa_assembly.RAST.CDS.647_mRNA, bin18_SPAdes_re-assembly_contigs.fa_assembly.RAST.CDS.647